1496.3126.PATRIC.KEGGprot.bhi (csbl/cdifficile_diet_interactions): Valine, leucine and isoleucine biosynthesis
Organism: an organism or community that the file does not name
13 reactions and 7 genes.
The model file names no subsystems; reactions are grouped by the subsystem or pathway that their identifiers have in BiGG, VMH, KEGG or MetaCyc, so a group may be only a fragment of its pathway.
The model names genes by KEGG entries, such as cdc:CD196_0862. These are probably homologs, not this organism's own genes.

1. 2-Isopropylmalate Synthase (rxn30151_c), EC 2.3.3.13, 4.1.3.12
   3-Methyl-2-oxobutanoate + H2O + Acetyl-CoA => 2-Isopropylmalate + CoA + H+  (cytosol)
   Genes: cdc:CD196_0862

2. Isopropylmalate Isomerase (rxn27543_c), EC 4.2.1.33
   2-Isopropylmalate <=> H2O + 2-Isopropylmaleate  (cytosol)
   Genes: cdc:CD196_0864 or cdf:CD630_09900

3. Isopropylmalate Isomerase (rxn33015_c), EC 4.2.1.33
   3-Isopropylmalate <=> 2-Isopropylmaleate + H2O  (cytosol)
   Genes: cdc:CD196_0864 or cdf:CD630_09900

4. (2R,3S)-3-isopropylmalate:NAD+ oxidoreductase (rxn37956_c), EC 1.1.1.85
   3-Isopropylmalate + NAD <=> 2-isopropyl-3-oxosuccinate + NADH + H+  (cytosol)
   Genes: cdc:CD196_0865

5. (R)-2-Methylmalate Hydro-Lyase (rxn32196_c), EC 4.2.1.35
   D-Citramalate <=> H2O + Citraconate  (cytosol)
   Genes: cdc:CD196_0864 or cdf:CD630_09900

6. 2-methylmaleate hydratase (rxn33387_c)
   Citraconate + H2O <=> D-erythro-3-Methylmalate  (cytosol)
   Genes: cdc:CD196_0864 or cdf:CD630_09900

7. (2R,3S)-3-methylmalate:NAD+ oxidoreductase (rxn32091_c), EC 1.1.1.85
   D-erythro-3-Methylmalate + NAD => 2-Oxobutyrate + NADH + CO2  (cytosol)
   Genes: cdc:CD196_0865

8. Acetolactate Synthase (rxn27667_c), EC 2.2.1.6
   Pyruvate + H+ + 2-Oxobutyrate <=> CO2 + 2-Aceto-2-hydroxybutanoate  (cytosol)
   Genes: cdc:CD196_1437

9. (S)-2-Aceto-2-hydroxybutanoate:NADP+ oxidoreductase (isomerizing) (rxn32798_c), EC 1.1.1.86, 5.4.99.3
   2-Aceto-2-hydroxybutanoate <=> (R)-3-Hydroxy-3-methyl-2-oxopentanoate  (cytosol)
   Genes: cdc:CD196_1436

10. (R)-2,3-Dihydroxy-3-methylpentanoate:NADP+ oxidoreductase (rxn31982_c), EC 1.1.1.86
   NADP + 2,3-Dihydroxy-3-methylvalerate <=> NADPH + H+ + (R)-3-Hydroxy-3-methyl-2-oxopentanoate  (cytosol)
   Genes: cdc:CD196_1436

11. Dihydroxy-Acid Dehydratase (rxn27818_c), EC 4.2.1.9
   2,3-Dihydroxy-3-methylvalerate => H2O + 3MOP  (cytosol)
   Genes: cdc:CD196_1884

12. (S)-2-Acetolactate methylmutase (rxn32500_c), EC 1.1.1.86, 5.4.99.3
   (2S)-2-hydroxy-2-methyl-3-oxobutanoate <=> 2-Oxo-3-hydroxyisovalerate  (cytosol)
   Genes: cdc:CD196_1436

13. (R)-2,3-Dihydroxy-3-methylbutanoate:NADP+ oxidoreductase (rxn31783_c), EC 1.1.1.86
   NADP + 2,3-Dihydroxy-isovalerate <=> NADPH + H+ + 2-Oxo-3-hydroxyisovalerate  (cytosol)
   Genes: cdc:CD196_1436

Genes: cdc:CD196_0862, cdc:CD196_0865, cdc:CD196_0864, cdf:CD630_09900, cdc:CD196_1437, cdc:CD196_1884, cdc:CD196_1436